Thiamine metabolism in Ligilactobacillus pobuzihii
Subsystem of Lactobacillus pobuzihii strain NBRC 103219 (Tjmoutinho/Lactobacillus), a genome-scale metabolic model of Ligilactobacillus pobuzihii. It holds 6 reactions and 7 genes.
The model file names no subsystems; reactions are grouped by the subsystem or pathway that their identifiers have in BiGG, VMH, KEGG or MetaCyc, so a group may be only a fragment of its pathway.

1. Thiamin hydrolase, EC 3.5.99.2
   H2O + Thiamin → H+ + Toxopyrimidine + 4-Methyl-5--2-hydroxyethyl-thiazole  (cytosol)
   Genes: 449659_._4_._peg_._470

2. ATP:4-amino-5-hydroxymethyl-2-methylpyrimidine 5-phosphotransferase, EC 2.7.1.49
   ATP + Toxopyrimidine ⇌ ADP + H+ + 4-Amino-5-phosphomethyl-2-methylpyrimidine  (cytosol)
   Genes: 449659_._4_._peg_._1321 or 449659_._4_._peg_._1365

3. ATP:4-amino-2-methyl-5-phosphomethylpyrimidine phosphotransferase, EC 2.7.4.7
   ATP + H+ + 4-Amino-5-phosphomethyl-2-methylpyrimidine ⇌ ADP + 4-Amino-2-methyl-5-diphosphomethylpyrimidine  (cytosol)
   Genes: 449659_._4_._peg_._1321 or 449659_._4_._peg_._1365

4. 2-methyl-4-amino-5-hydroxymethylpyrimidine-diphosphate:4-methyl-5-(2-phosphoethyl)-thiazole 2-methyl-4-aminopyridine-5-methenyltransferase, EC 2.5.1.3
   4-Methyl-5--2-phosphoethyl-thiazole + 4-Amino-2-methyl-5-diphosphomethylpyrimidine ⇌ PPi + Thiamine phosphate  (cytosol)
   Genes: 449659_._4_._peg_._1357 or 449659_._4_._peg_._1364

5. ATP:thiamin-phosphate phosphotransferase, EC 2.7.4.16
   ATP + H+ + Thiamine phosphate ⇌ ADP + TPP  (cytosol)
   Genes: 449659_._4_._peg_._233

6. ATP:4-methyl-5-(2-hydroxyethyl)-thiazole 2-phosphotransferase, EC 2.7.1.50
   ATP + 4-Methyl-5--2-hydroxyethyl-thiazole ⇌ ADP + H+ + 4-Methyl-5--2-phosphoethyl-thiazole  (cytosol)
   Genes: 449659_._4_._peg_._1366